# Cardiolipin Biosynthesis CL(13:0/13:0/19:0/19:0) (SMP0665686)

Organism: Rattus norvegicus
Category: Metabolite Pathway / Metabolic
Propagated by homology from SMP0225182

## Summary
Cardiolipin (CL) is an important component of the inner mitochondrial membrane where it constitutes about 20% of the total lipid composition. It is essential for the optimal function of numerous enzymes that are involved in mitochondrial energy metabolism (Wikipedia). Cardiolipin biosynthesis occurs mainly in the mitochondria, but there also exists an alternative synthesis route for CDP-diacylglycerol that takes place in the endoplasmic reticulum. This second route may supplement this pathway. All membrane-localized enzymes are coloured dark green in the image. First, dihydroxyacetone phosphate (or glycerone phosphate) from glycolysis is used by the cytosolic enzyme glycerol-3-phosphate dehydrogenase [NAD(+)] to synthesize sn-glycerol 3-phosphate. Second, the mitochondrial outer membrane enzyme glycerol-3-phosphate acyltransferase esterifies an acyl-group to the sn-1 position of sn-glycerol 3-phosphate to form 1-acyl-sn-glycerol 3-phosphate (lysophosphatidic acid or LPA). Third, the enzyme 1-acyl-sn-glycerol-3-phosphate acyltransferase converts LPA into phosphatidic acid (PA or 1,2-diacyl-sn-glycerol 3-phosphate) by esterifying an acyl-group to the sn-2 position of the glycerol backbone. PA is then transferred to the inner mitochondrial membrane to continue cardiolipin synthesis. Fourth, magnesium-dependent phosphatidate cytidylyltransferase catalyzes the conversion of PA into CDP-diacylglycerol. Fifth, CDP-diacylglycerol--glycerol-3-phosphate 3-phosphatidyltransferase synthesizes phosphatidylglycerophosphate (PGP). Sixth, phosphatidylglycerophosphatase and protein-tyrosine phosphatase dephosphorylates PGP to form phosphatidylglycerol (PG). Last, cardiolipin synthase catalyzes the synthesis of cardiolipin by transferring a phosphatidyl group from a second CDP-diacylglycerol to PG. It requires a divalent metal cation cofactor.

## References
PMID 15057822, PMID 22673903, PMID 15489334, PMID 15632090